2-Oxocarboxylic acid metabolism - Acidaminococcus intestini
KEGG pathway ain01210
Organism: Acidaminococcus intestini (Prokaryotes > Bacteria > other Bacillota > Acidaminococcus)
Genes are placed on KEGG's reference pathway by orthology. The organism may not use every step.
Class: Pathway map

Valine/isoleucine biosynthesis, pyruvate => valine / 2-oxobutanoate => isoleucine (module M00019, complete in this genome)
1. Pyruvate => (S)-2-Acetolactate. (S)-2-Acetolactate + CO2 <=> 2 Pyruvate (R00226, EC 2.2.1.6). Catalysed by acetolactate synthase I/II/III large subunit: ilvB (Acin_0041), ilvB (Acin_0109); acetolactate synthase I/III small subunit: ilvH (Acin_0108).
2. (S)-2-Acetolactate <=> 3-Hydroxy-3-methyl-2-oxobutanoic acid (R05071, EC 1.1.1.86). Catalysed by ketol-acid reductoisomerase: ilvC (Acin_0110).
3. 3-Hydroxy-3-methyl-2-oxobutanoic acid => (R)-2,3-Dihydroxy-3-methylbutanoate. (R)-2,3-Dihydroxy-3-methylbutanoate + NADP+ <=> 3-Hydroxy-3-methyl-2-oxobutanoic acid + NADPH + H+ (R04440, EC 1.1.1.86). Catalysed by ketol-acid reductoisomerase: ilvC.
- Alternative to steps 2-3: (S)-2-Acetolactate => (R)-2,3-Dihydroxy-3-methylbutanoate. (R)-2,3-Dihydroxy-3-methylbutanoate + NADP+ <=> (S)-2-Acetolactate + NADPH + H+ (R04439, EC 1.1.1.86). Catalysed by ketol-acid reductoisomerase: ilvC.
4. (R)-2,3-Dihydroxy-3-methylbutanoate => 3-Methyl-2-oxobutanoic acid. (R)-2,3-Dihydroxy-3-methylbutanoate <=> 3-Methyl-2-oxobutanoic acid + H2O (R04441, EC 4.2.1.9). Catalysed by dihydroxy-acid dehydratase: ilvD (Acin_0114), edd (Acin_1565), edd (Acin_2257).
5. 3-Methyl-2-oxobutanoic acid <=> L-Valine. L-Valine + 2-Oxoglutarate <=> 3-Methyl-2-oxobutanoic acid + L-Glutamate (R01214, EC 2.6.1.42). Catalysed by branched-chain amino acid aminotransferase: ilvE (Acin_0225).
6. New starting compound: 2-Oxobutanoate => (S)-2-Aceto-2-hydroxybutanoate. Pyruvate + 2-Oxobutanoate <=> (S)-2-Aceto-2-hydroxybutanoate + CO2 (R08648, EC 2.2.1.6). Catalysed by acetolactate synthase I/II/III large subunit: ilvB; acetolactate synthase I/III small subunit: ilvH.
7. (S)-2-Aceto-2-hydroxybutanoate <=> (R)-3-Hydroxy-3-methyl-2-oxopentanoate (R05069, EC 1.1.1.86). Catalysed by ketol-acid reductoisomerase: ilvC.
8. (R)-3-Hydroxy-3-methyl-2-oxopentanoate => (R)-2,3-Dihydroxy-3-methylpentanoate. (R)-2,3-Dihydroxy-3-methylpentanoate + NADP+ <=> (R)-3-Hydroxy-3-methyl-2-oxopentanoate + NADPH + H+ (R05068, EC 1.1.1.86). Catalysed by ketol-acid reductoisomerase: ilvC.
9. (R)-2,3-Dihydroxy-3-methylpentanoate => (S)-3-Methyl-2-oxopentanoic acid. (R)-2,3-Dihydroxy-3-methylpentanoate <=> (S)-3-Methyl-2-oxopentanoic acid + H2O (R05070, EC 4.2.1.9). Catalysed by dihydroxy-acid dehydratase: ilvD, edd.
10. (S)-3-Methyl-2-oxopentanoic acid <=> L-Isoleucine. L-Isoleucine + 2-Oxoglutarate <=> (S)-3-Methyl-2-oxopentanoic acid + L-Glutamate (R02199, EC 2.6.1.42). Catalysed by branched-chain amino acid aminotransferase: ilvE.

Leucine biosynthesis, 2-oxoisovalerate => 2-oxoisocaproate (module M00432, complete in this genome)
1. 3-Methyl-2-oxobutanoic acid + Acetyl-CoA => alpha-Isopropylmalate. alpha-Isopropylmalate + CoA <=> Acetyl-CoA + 3-Methyl-2-oxobutanoic acid + H2O (R01213, EC 2.3.3.13). Catalysed by 2-isopropylmalate synthase: leuA (Acin_2404).
2. alpha-Isopropylmalate => (2R,3S)-3-Isopropylmalate. alpha-Isopropylmalate <=> 2-Isopropylmaleate + H2O (R03968, EC 4.2.1.33). Catalysed by 3-isopropylmalate/(R)-2-methylmalate dehydratase large subunit: Acin_1090, leuC (Acin_1091), leuC (Acin_2405); 3-isopropylmalate/(R)-2-methylmalate dehydratase small subunit: leuD (Acin_2406). Then: (2R,3S)-3-Isopropylmalate <=> 2-Isopropylmaleate + H2O (R04001, EC 4.2.1.33). Catalysed by 3-isopropylmalate/(R)-2-methylmalate dehydratase large subunit: Acin_1090, leuC; 3-isopropylmalate/(R)-2-methylmalate dehydratase small subunit: leuD.
3. (2R,3S)-3-Isopropylmalate => 4-Methyl-2-oxopentanoate. (2R,3S)-3-Isopropylmalate + NAD+ <=> (2S)-2-Isopropyl-3-oxosuccinate + NADH + H+ (R04426, EC 1.1.1.85). Catalysed by 3-isopropylmalate dehydrogenase: leuB (Acin_2407). Then: 4-Methyl-2-oxopentanoate + CO2 <=> (2S)-2-Isopropyl-3-oxosuccinate (R01652). Non-enzymatic.

Ornithine biosynthesis, glutamate => ornithine (module M00028, partly present)
1. L-Glutamate => N-Acetyl-L-glutamate. Reaction R00259. No gene is listed for this step.
2. N-Acetyl-L-glutamate => N-Acetyl-L-glutamate 5-phosphate. ATP + N-Acetyl-L-glutamate <=> ADP + N-Acetyl-L-glutamate 5-phosphate (R02649, EC 2.7.2.8). Catalysed by acetylglutamate kinase: argB (Acin_2078).
3. N-Acetyl-L-glutamate 5-phosphate => N-Acetyl-L-glutamate 5-semialdehyde. N-Acetyl-L-glutamate 5-semialdehyde + Orthophosphate + NADP+ <=> N-Acetyl-L-glutamate 5-phosphate + NADPH + H+ (R03443, EC 1.2.1.38). Catalysed by N-acetyl-gamma-glutamyl-phosphate reductase: argC (Acin_1408).
4. N-Acetyl-L-glutamate 5-semialdehyde => N-Acetylornithine. N-Acetylornithine + 2-Oxoglutarate <=> N-Acetyl-L-glutamate 5-semialdehyde + L-Glutamate (R02283, EC 2.6.1.11). Catalysed by acetylornithine/N-succinyldiaminopimelate aminotransferase: argD (Acin_2077).
5. N-Acetylornithine => L-Ornithine. Reaction R00669 or R02282. No gene is listed for this step.

Isoleucine biosynthesis, pyruvate => 2-oxobutanoate (module M00535, partly present)
1. Pyruvate => (R)-2-Methylmalate. Reaction R07399. No gene is listed for this step.
2. (R)-2-Methylmalate => 2-Methylmaleate. (R)-2-Methylmalate <=> 2-Methylmaleate + H2O (R03896, EC 4.2.1.35). Catalysed by 3-isopropylmalate/(R)-2-methylmalate dehydratase large subunit: Acin_1090, leuC; 3-isopropylmalate/(R)-2-methylmalate dehydratase small subunit: leuD.
3. 2-Methylmaleate => D-erythro-3-Methylmalate. 2-Methylmaleate + H2O <=> D-erythro-3-Methylmalate (R03898, EC 4.2.1.35). Catalysed by 3-isopropylmalate/(R)-2-methylmalate dehydratase large subunit: Acin_1090, leuC; 3-isopropylmalate/(R)-2-methylmalate dehydratase small subunit: leuD.
4. D-erythro-3-Methylmalate => 2-Oxobutanoate. 2-Oxobutanoate + CO2 + NADH + H+ <=> D-erythro-3-Methylmalate + NAD+ (R00994, EC 1.1.1.85). Catalysed by 3-isopropylmalate dehydrogenase: leuB.

Further reactions
- Isocitrate => Oxalosuccinate. Isocitrate + NADP+ <=> Oxalosuccinate + NADPH + H+ (R01899, EC 1.1.1.42). Catalysed by isocitrate dehydrogenase: Acin_2087.
- Oxalosuccinate => 2-Oxoglutarate. Oxalosuccinate <=> 2-Oxoglutarate + CO2 (R00268, EC 1.1.1.42). Catalysed by isocitrate dehydrogenase: Acin_2087.
- Isocitrate => 2-Oxoglutarate. Isocitrate + NADP+ <=> 2-Oxoglutarate + CO2 + NADPH + H+ (R00267, EC 1.1.1.42). Catalysed by isocitrate dehydrogenase: Acin_2087.
- Isocitrate => 2-Oxoglutarate. Isocitrate + NAD+ <=> 2-Oxoglutarate + CO2 + NADH + H+ (R00709, EC 1.1.1.41). Catalysed by isocitrate dehydrogenase (NAD+): icd (Acin_1202).
- L-Aspartate => 4-Phospho-L-aspartate. ATP + L-Aspartate <=> ADP + 4-Phospho-L-aspartate (R00480, EC 2.7.2.4). Catalysed by aspartate kinase: lysC (Acin_1130).
- 4-Phospho-L-aspartate => L-Aspartate 4-semialdehyde. L-Aspartate 4-semialdehyde + Orthophosphate + NADP+ <=> 4-Phospho-L-aspartate + NADPH + H+ (R02291, EC 1.2.1.11). Catalysed by aspartate-semialdehyde dehydrogenase: asd (Acin_1129).
- Links 2-Oxoglutarate + L-Phenylalanine and L-Glutamate + Phenylpyruvate. L-Phenylalanine + 2-Oxoglutarate <=> Phenylpyruvate + L-Glutamate (R00694, EC 2.6.1.1). Catalysed by aspartate aminotransferase: Acin_0414; aspartate aminotransferase: yhdR (Acin_1200).
- Links 2-Oxoglutarate + L-Tyrosine and L-Glutamate + 3-(4-Hydroxyphenyl)pyruvate. L-Tyrosine + 2-Oxoglutarate <=> 3-(4-Hydroxyphenyl)pyruvate + L-Glutamate (R00734, EC 2.6.1.1). Catalysed by aspartate aminotransferase: Acin_0414; aspartate aminotransferase: yhdR.
- 2-Oxoglutarate => Succinyl-CoA. 2 Reduced ferredoxin + Succinyl-CoA + CO2 + 2 H+ <=> 2 Oxidized ferredoxin + 2-Oxoglutarate + CoA (R01197, EC 1.2.7.11, 1.2.7.3). Catalysed by 2-oxoglutarate/2-oxoacid ferredoxin oxidoreductase subunit alpha: korA (Acin_0621), korA (Acin_1568); 2-oxoglutarate/2-oxoacid ferredoxin oxidoreductase subunit beta: korB (Acin_0622), korB (Acin_1567); 2-oxoglutarate ferredoxin oxidoreductase subunit delta: Acin_0620, korD (Acin_1569); 2-oxoglutarate ferredoxin oxidoreductase subunit gamma: korG (Acin_0623), korG (Acin_1566).
- 2-Oxoadipate <=> L-2-Aminoadipate. L-2-Aminoadipate + 2-Oxoglutarate <=> 2-Oxoadipate + L-Glutamate (R01939, EC 2.6.1.39). Catalysed by 2-aminoadipate transaminase: Acin_2092.
- Pyruvate => Acetyl-CoA. 2 Reduced ferredoxin + Acetyl-CoA + CO2 + 2 H+ <=> 2 Oxidized ferredoxin + Pyruvate + CoA (R01196, EC 1.2.7.1, 1.2.7.11). Catalysed by 2-oxoglutarate/2-oxoacid ferredoxin oxidoreductase subunit alpha: korA; 2-oxoglutarate/2-oxoacid ferredoxin oxidoreductase subunit beta: korB; pyruvate-ferredoxin/flavodoxin oxidoreductase: Acin_0057, Acin_1089, Acin_2032, Acin_2290.
- Pyruvate => Acetyl-CoA. Pyruvate + CoA + Oxidized flavodoxin <=> Acetyl-CoA + CO2 + Reduced flavodoxin (R10866, EC 1.2.8.1). Catalysed by pyruvate-ferredoxin/flavodoxin oxidoreductase: Acin_0057, Acin_1089, Acin_2032, Acin_2290.
- 2-Oxobutanoate <=> (S)-2-Aminobutanoate. (S)-2-Aminobutanoate + 2-Oxoglutarate <=> 2-Oxobutanoate + L-Glutamate (R10991, EC 2.6.1.42). Catalysed by branched-chain amino acid aminotransferase: ilvE.
- Oxaloacetate <=> L-Aspartate. L-Aspartate + 2-Oxoglutarate <=> Oxaloacetate + L-Glutamate (R00355, EC 2.6.1.1). Catalysed by aspartate aminotransferase: Acin_0414; aspartate aminotransferase: yhdR.
- alpha-Isopropylmalate => (2R,3S)-3-Isopropylmalate. (2R,3S)-3-Isopropylmalate <=> alpha-Isopropylmalate (R10170, EC 4.2.1.33). Catalysed by 3-isopropylmalate/(R)-2-methylmalate dehydratase large subunit: Acin_1090, leuC; 3-isopropylmalate/(R)-2-methylmalate dehydratase small subunit: leuD.
- (2R,3S)-3-Isopropylmalate => 4-Methyl-2-oxopentanoate. (2R,3S)-3-Isopropylmalate + NAD+ <=> 4-Methyl-2-oxopentanoate + CO2 + NADH + H+ (R10052, EC 1.1.1.85). Catalysed by 3-isopropylmalate dehydrogenase: leuB.
- 4-Methyl-2-oxopentanoate <=> L-Leucine. L-Leucine + 2-Oxoglutarate <=> 4-Methyl-2-oxopentanoate + L-Glutamate (R01090, EC 2.6.1.42). Catalysed by branched-chain amino acid aminotransferase: ilvE.
- L-Alanine <=> Pyruvate. L-Alanine + Glyoxylate <=> Pyruvate + Glycine (R00369, EC 2.6.1.-). Catalysed by 2-aminoadipate transaminase: Acin_2092.
- 2-(2'-Methylthio)ethylmalic acid <=> 3-(2'-Methylthio)ethylmalic acid (R08620, EC 4.2.1.170). Catalysed by 3-isopropylmalate/(R)-2-methylmalate dehydratase large subunit: Acin_1090, leuC.
- Links 2-Oxo-5-methylthiopentanoic acid and Homomethionine. 2-Oxo-5-methylthiopentanoic acid + L-Amino acid <=> Homomethionine + 2-Oxo acid (R08622, EC 2.6.1.-). Catalysed by branched-chain amino acid aminotransferase: ilvE.
- 2-(3'-Methylthio)propylmalic acid <=> 3-(3'-Methylthio)propylmalic acid (R08624, EC 4.2.1.170). Catalysed by 3-isopropylmalate/(R)-2-methylmalate dehydratase large subunit: Acin_1090, leuC.
- Links 2-Oxo-6-methylthiohexanoic acid and Dihomomethionine. 2-Oxo-6-methylthiohexanoic acid + L-Amino acid <=> Dihomomethionine + 2-Oxo acid (R08626, EC 2.6.1.-). Catalysed by branched-chain amino acid aminotransferase: ilvE.
- 2-(4'-Methylthio)butylmalic acid <=> 3-(4'-Methylthio)butylmalic acid (R08628, EC 4.2.1.170). Catalysed by 3-isopropylmalate/(R)-2-methylmalate dehydratase large subunit: Acin_1090, leuC.
- 2-(5'-Methylthio)pentylmalic acid <=> 3-(5'-Methylthio)pentylmalic acid (R08634, EC 4.2.1.170). Catalysed by 3-isopropylmalate/(R)-2-methylmalate dehydratase large subunit: Acin_1090, leuC.
- 2-(6'-Methylthio)hexylmalic acid <=> 3-(6'-Methylthio)hexylmalic acid (R08641, EC 4.2.1.170). Catalysed by 3-isopropylmalate/(R)-2-methylmalate dehydratase large subunit: Acin_1090, leuC.
- 2-(7'-Methylthio)heptylmalic acid <=> 3-(7'-Methylthio)heptylmalic acid (R08645, EC 4.2.1.170). Catalysed by 3-isopropylmalate/(R)-2-methylmalate dehydratase large subunit: Acin_1090, leuC.

Modules complete in this genome
- Valine/isoleucine biosynthesis, pyruvate => valine / 2-oxobutanoate => isoleucine (M00019)
- Leucine biosynthesis, 2-oxoisovalerate => 2-oxoisocaproate (M00432)
- Pyruvate oxidation, pyruvate => acetyl-CoA (M00307)
